Carbon metabolism - Helicobacter pylori UM298
KEGG pathway hem01200
Organism: Helicobacter pylori UM298 (Prokaryotes > Bacteria > Campylobacterota > Helicobacter)
Genes are placed on KEGG's reference pathway by orthology. The organism may not use every step.
Class: Pathway map

Carbon metabolism is the most basic aspect of life. This map presents an overall view of central carbon metabolism, where the number of carbons is shown for each compound denoted by a circle, excluding a cofactor (CoA, CoM, THF, or THMPT) that is replaced by an asterisk. The map contains carbon utilization pathways of glycolysis (map00010), pentose phosphate pathway (map00030), and citrate cycle (map00020), and six known carbon fixation pathways (map00710 and map00720) as well as some pathways of methane metabolism (map00680). The six carbon fixation pathways are: (1) reductive pentose phosphate cycle (Calvin cycle) in plants and cyanobacteria that perform oxygenic photosynthesis, (2) reductive citrate cycle in photosynthetic green sulfur bacteria and some chemolithoautotrophs, (3) 3-hydroxypropionate bi-cycle in photosynthetic green nonsulfur bacteria, two variants of 4-hydroxybutyrate pathways in Crenarchaeota called (4) hydroxypropionate-hydroxybutyrate cycle and (5) dicarboxylate-hydroxybutyrate cycle, and (6) reductive acetyl-CoA pathway in methanogenic bacteria.

[Pentose phosphate pathway, non-oxidative phase, fructose-6P => ribose-5P (module M00007, complete in this genome)]
(1) D-Fructose 6-phosphate + D-Glyceraldehyde 3-phosphate <=> D-Erythrose 4-phosphate + D-Xylulose 5-phosphate (R01067, EC 2.2.1.1). Catalysed by transketolase: K748_02275.
(2) D-Erythrose 4-phosphate + D-Fructose 6-phosphate <=> Sedoheptulose 7-phosphate + D-Glyceraldehyde 3-phosphate. Sedoheptulose 7-phosphate + D-Glyceraldehyde 3-phosphate <=> D-Erythrose 4-phosphate + D-Fructose 6-phosphate (R08575, EC 2.2.1.2). Catalysed by transaldolase: K748_04855.
(3) Sedoheptulose 7-phosphate + D-Glyceraldehyde 3-phosphate <=> D-Ribose 5-phosphate + D-Xylulose 5-phosphate (R01641, EC 2.2.1.1). Catalysed by transketolase: K748_02275.
(4) D-Xylulose 5-phosphate <=> D-Ribulose 5-phosphate. D-Ribulose 5-phosphate <=> D-Xylulose 5-phosphate (R01529, EC 5.1.3.1). Catalysed by ribulose-phosphate 3-epimerase: K748_04565.
(5) D-Ribulose 5-phosphate <=> D-Ribose 5-phosphate. D-Ribose 5-phosphate <=> D-Ribulose 5-phosphate (R01056, EC 5.3.1.6). Catalysed by ribose 5-phosphate isomerase B: K748_00075.

[Entner-Doudoroff pathway, glucose-6P => glyceraldehyde-3P + pyruvate (module M00008, complete in this genome)]
(1) beta-D-Glucose 6-phosphate => D-Glucono-1,5-lactone 6-phosphate. beta-D-Glucose 6-phosphate + NADP+ <=> D-Glucono-1,5-lactone 6-phosphate + NADPH + H+ (R02736, EC 1.1.1.363, 1.1.1.49). Catalysed by glucose-6-phosphate 1-dehydrogenase: K748_06785.
(2) D-Glucono-1,5-lactone 6-phosphate => 6-Phospho-D-gluconate. D-Glucono-1,5-lactone 6-phosphate + H2O <=> 6-Phospho-D-gluconate (R02035, EC 3.1.1.31). Catalysed by 6-phosphogluconolactonase: K748_06780.
(3) 6-Phospho-D-gluconate => 2-Dehydro-3-deoxy-6-phospho-D-gluconate. 6-Phospho-D-gluconate <=> 2-Dehydro-3-deoxy-6-phospho-D-gluconate + H2O (R02036, EC 4.2.1.12). Catalysed by phosphogluconate dehydratase: K748_06790.
(4) 2-Dehydro-3-deoxy-6-phospho-D-gluconate <=> D-Glyceraldehyde 3-phosphate + Pyruvate (R05605, EC 4.1.2.14). Catalysed by 2-dehydro-3-deoxyphosphogluconate aldolase / (4S)-4-hydroxy-2-oxoglutarate aldolase: K748_06795.

[Citrate cycle, first carbon oxidation, oxaloacetate => 2-oxoglutarate (module M00010, complete in this genome)]
(1) Oxaloacetate + Acetyl-CoA <=> Citrate. Citrate + CoA <=> Acetyl-CoA + H2O + Oxaloacetate (R00351, EC 2.3.3.1). Catalysed by citrate synthase: K748_05375.
(2) Citrate => Isocitrate. Citrate <=> cis-Aconitate + H2O (R01325, EC 4.2.1.3). Catalysed by aconitate hydratase 2 / 2-methylisocitrate dehydratase: K748_01175. Then: Isocitrate <=> cis-Aconitate + H2O (R01900, EC 4.2.1.3). Catalysed by aconitate hydratase 2 / 2-methylisocitrate dehydratase: K748_01175. Alternatively: Citrate <=> Isocitrate (R01324, EC 4.2.1.3). Catalysed by aconitate hydratase 2 / 2-methylisocitrate dehydratase: K748_01175.
(3) Isocitrate => 2-Oxoglutarate. Isocitrate + NADP+ <=> Oxalosuccinate + NADPH + H+ (R01899, EC 1.1.1.42). Catalysed by isocitrate dehydrogenase: K748_05380. Then: Oxalosuccinate <=> 2-Oxoglutarate + CO2 (R00268, EC 1.1.1.42). Catalysed by isocitrate dehydrogenase: K748_05380. Alternatively: Isocitrate + NADP+ <=> 2-Oxoglutarate + CO2 + NADPH + H+ (R00267, EC 1.1.1.42). Catalysed by isocitrate dehydrogenase: K748_05380.

[Cysteine biosynthesis, serine => cysteine (module M00021, complete in this genome)]
(1) L-Serine => O-Acetyl-L-serine. L-Serine + Acetyl-CoA <=> O-Acetyl-L-serine + CoA (R00586, EC 2.3.1.30). Catalysed by serine O-acetyltransferase: K748_06165.
(2) O-Acetyl-L-serine + Hydrogen sulfide => L-Cysteine. O-Acetyl-L-serine + Hydrogen sulfide <=> L-Cysteine + Acetate (R00897, EC 2.5.1.47). Catalysed by cysteine synthase: K748_03595.

[Reductive pentose phosphate cycle (Calvin cycle) (module M00165, partly present)]
(1) CO2 + D-Ribulose 1,5-bisphosphate => 3-Phospho-D-glycerate. Reaction R00024. No gene is listed for this step.
(2) 3-Phospho-D-glycerate <=> 3-Phospho-D-glyceroyl phosphate. ATP + 3-Phospho-D-glycerate <=> ADP + 3-Phospho-D-glyceroyl phosphate (R01512, EC 2.7.2.3). Catalysed by phosphoglycerate kinase: pgk (K748_03950).
(3) 3-Phospho-D-glyceroyl phosphate <=> D-Glyceraldehyde 3-phosphate. D-Glyceraldehyde 3-phosphate + Orthophosphate + NAD+ <=> 3-Phospho-D-glyceroyl phosphate + NADH + H+ (R01061, EC 1.2.1.12). Catalysed by glyceraldehyde 3-phosphate dehydrogenase (phosphorylating): K748_03955, K748_07565.
(4) D-Glyceraldehyde 3-phosphate <=> Glycerone phosphate (R01015, EC 5.3.1.1). Catalysed by triosephosphate isomerase (TIM): K748_03135.
(5) D-Glyceraldehyde 3-phosphate + Glycerone phosphate <=> D-Fructose 1,6-bisphosphate. D-Fructose 1,6-bisphosphate <=> Glycerone phosphate + D-Glyceraldehyde 3-phosphate (R01068, EC 4.1.2.13). Catalysed by fructose-bisphosphate aldolase, class II: kbaY (K748_03225).
(6) D-Fructose 1,6-bisphosphate => D-Fructose 6-phosphate. D-Fructose 1,6-bisphosphate + H2O <=> D-Fructose 6-phosphate + Orthophosphate (R00762, EC 3.1.3.11). Catalysed by fructose-1,6-bisphosphatase I: K748_04560.
(7) D-Fructose 6-phosphate + D-Glyceraldehyde 3-phosphate <=> D-Erythrose 4-phosphate + D-Xylulose 5-phosphate. Reaction R01067 (K748_02275), as in step 1 of module M00007.
(8) D-Erythrose 4-phosphate + Glycerone phosphate => Sedoheptulose 1,7-bisphosphate. Sedoheptulose 1,7-bisphosphate <=> Glycerone phosphate + D-Erythrose 4-phosphate (R01829, EC 4.1.2.13). Catalysed by fructose-bisphosphate aldolase, class II: kbaY.
(9) From the product of step 7: D-Erythrose 4-phosphate + D-Fructose 6-phosphate <=> Sedoheptulose 7-phosphate + D-Glyceraldehyde 3-phosphate. Reaction R08575 (K748_04855), as in step 2 of module M00007.
(10) From the product of step 8: Sedoheptulose 1,7-bisphosphate => Sedoheptulose 7-phosphate. Reaction R01845. No gene is listed for this step.
(11) Sedoheptulose 7-phosphate + D-Glyceraldehyde 3-phosphate <=> D-Ribose 5-phosphate + D-Xylulose 5-phosphate. Reaction R01641 (K748_02275), as in step 3 of module M00007.
(12) D-Ribose 5-phosphate <=> D-Ribulose 5-phosphate. Reaction R01056 (K748_00075), as in step 5 of module M00007.
(13) From the product of step 11: D-Xylulose 5-phosphate <=> D-Ribulose 5-phosphate. Reaction R01529 (K748_04565), as in step 4 of module M00007.
(14) D-Ribulose 5-phosphate => D-Ribulose 1,5-bisphosphate. Reaction R01523. No gene is listed for this step.

[Pentose phosphate pathway (Pentose phosphate cycle) (module M00004, partly present)]
(1) beta-D-Glucose 6-phosphate => D-Glucono-1,5-lactone 6-phosphate. Reaction R02736 (K748_06785), as in step 1 of module M00008. Alternatively: beta-D-Glucose 6-phosphate + NAD+ <=> D-Glucono-1,5-lactone 6-phosphate + NADH + H+ (R10907, EC 1.1.1.363). Catalysed by glucose-6-phosphate 1-dehydrogenase: K748_06785.
(2) D-Glucono-1,5-lactone 6-phosphate => 6-Phospho-D-gluconate. Reaction R02035 (K748_06780), as in step 2 of module M00008.
(3) 6-Phospho-D-gluconate => D-Ribulose 5-phosphate. Reaction R01528 or R10221. No gene is listed for this step.
(4) D-Ribulose 5-phosphate <=> D-Xylulose 5-phosphate. Reaction R01529 (K748_04565), as in step 4 of module M00007.
(5) From the product of step 3: D-Ribulose 5-phosphate <=> D-Ribose 5-phosphate. Reaction R01056 (K748_00075), as in step 5 of module M00007.
(6) D-Ribose 5-phosphate + D-Xylulose 5-phosphate <=> Sedoheptulose 7-phosphate + D-Glyceraldehyde 3-phosphate. Reaction R01641 (K748_02275), as in step 3 of module M00007.
(7) Sedoheptulose 7-phosphate + D-Glyceraldehyde 3-phosphate <=> D-Erythrose 4-phosphate + D-Fructose 6-phosphate. Reaction R08575 (K748_04855), as in step 2 of module M00007.
(8) D-Erythrose 4-phosphate + D-Xylulose 5-phosphate <=> D-Fructose 6-phosphate + D-Glyceraldehyde 3-phosphate. Reaction R01067 (K748_02275), as in step 1 of module M00007.
(9) D-Fructose 6-phosphate <=> alpha-D-Glucose 6-phosphate. alpha-D-Glucose 6-phosphate <=> D-Fructose 6-phosphate (R13199, EC 5.3.1.9). Catalysed by glucose-6-phosphate isomerase: pgi (K748_06445).
(10) alpha-D-Glucose 6-phosphate <=> beta-D-Glucose 6-phosphate (R02739, EC 5.3.1.9). Catalysed by glucose-6-phosphate isomerase: pgi.

[Glycolysis (Embden-Meyerhof pathway), glucose => pyruvate (module M00001, partly present)]
(1) alpha-D-Glucose => alpha-D-Glucose 6-phosphate. ATP + alpha-D-Glucose <=> ADP + alpha-D-Glucose 6-phosphate (R01786, EC 2.7.1.2). Catalysed by glucokinase: K748_06775.
(2) alpha-D-Glucose 6-phosphate <=> D-Fructose 6-phosphate. Reaction R13199 (pgi), as in step 9 of module M00004.
(3) D-Fructose 6-phosphate => D-Fructose 1,6-bisphosphate. Reaction R00756 or R05805. No gene is listed for this step.
(4) D-Fructose 1,6-bisphosphate <=> Glycerone phosphate + D-Glyceraldehyde 3-phosphate. Reaction R01068 (kbaY), as in step 5 of module M00165.
(5) Glycerone phosphate <=> D-Glyceraldehyde 3-phosphate. Reaction R01015 (K748_03135), as in step 4 of module M00165.
(6) D-Glyceraldehyde 3-phosphate <=> 3-Phospho-D-glyceroyl phosphate. Reaction R01061 (K748_03955, K748_07565), as in step 3 of module M00165.
(7) 3-Phospho-D-glyceroyl phosphate <=> 3-Phospho-D-glycerate. Reaction R01512 (pgk), as in step 2 of module M00165.
(8) 3-Phospho-D-glycerate <=> 2-Phospho-D-glycerate. 2-Phospho-D-glycerate <=> 3-Phospho-D-glycerate (R01518, EC 5.4.2.12). Catalysed by 2,3-bisphosphoglycerate-independent phosphoglycerate mutase: K748_07250.
(9) 2-Phospho-D-glycerate <=> Phosphoenolpyruvate. 2-Phospho-D-glycerate <=> Phosphoenolpyruvate + H2O (R00658, EC 4.2.1.11). Catalysed by enolase 1/2/3: eno (K748_03330).
(10) Phosphoenolpyruvate => Pyruvate. Reaction R00200. No gene is listed for this step.

[Citrate cycle (TCA cycle, Krebs cycle) (module M00009, partly present)]
(1) Acetyl-CoA + Oxaloacetate <=> Citrate. Reaction R00351 (K748_05375), as in step 1 of module M00010.
(2) Citrate => Isocitrate. Reaction R01325 (K748_01175), as in step 2 of module M00010. Then: Reaction R01900 (K748_01175), as in step 2 of module M00010. Alternatively: Reaction R01324 (K748_01175), as in step 2 of module M00010.
(3) Isocitrate => 2-Oxoglutarate. Reaction R01899 (K748_05380), as in step 3 of module M00010. Then: Reaction R00268 (K748_05380), as in step 3 of module M00010. Alternatively: Reaction R00267 (K748_05380), as in step 3 of module M00010.
(4) 2-Oxoglutarate + Enzyme N6-(lipoyl)lysine => [Dihydrolipoyllysine-residue succinyltransferase] S-succinyldihydrolipoyllysine. Reaction R00621 then R03316 or R01700. No gene is listed for this step.
(5) [Dihydrolipoyllysine-residue succinyltransferase] S-succinyldihydrolipoyllysine => Succinyl-CoA + Enzyme N6-(dihydrolipoyl)lysine. Reaction R02570. No gene is listed for this step.
(6) Enzyme N6-(dihydrolipoyl)lysine => Enzyme N6-(lipoyl)lysine. Reaction R07618. No gene is listed for this step.
  Alternative to steps 4-5: 2-Oxoglutarate <=> Succinyl-CoA. 2 Reduced ferredoxin + Succinyl-CoA + CO2 + 2 H+ <=> 2 Oxidized ferredoxin + 2-Oxoglutarate + CoA (R01197, EC 1.2.7.11, 1.2.7.3). Catalysed by 2-oxoglutarate/2-oxoacid ferredoxin oxidoreductase subunit alpha: K748_00155; 2-oxoglutarate/2-oxoacid ferredoxin oxidoreductase subunit beta: K748_00160; 2-oxoglutarate ferredoxin oxidoreductase subunit delta: K748_00150; 2-oxoglutarate ferredoxin oxidoreductase subunit gamma: oorC (K748_00165).
(7) Succinyl-CoA <=> Succinate. Reaction R00405 or R00432 or R00727 or R10343. No gene is listed for this step.
(8) Succinate <=> Fumarate. Reaction R02164. No gene is listed for this step.
(9) Fumarate <=> (S)-Malate. (S)-Malate <=> Fumarate + H2O (R01082, EC 4.2.1.2). Catalysed by fumarate hydratase, class II: fumC (K748_05580).
(10) (S)-Malate => Oxaloacetate. (S)-Malate + Quinone <=> Oxaloacetate + Hydroquinone (R00361, EC 1.1.5.4). Catalysed by malate dehydrogenase (quinone): K748_03730.

[Serine biosynthesis, glycerate-3P => serine (module M00020, partly present)]
(1) 3-Phospho-D-glycerate => 3-Phosphonooxypyruvate. 3-Phospho-D-glycerate + NAD+ <=> 3-Phosphonooxypyruvate + NADH + H+ (R01513, EC 1.1.1.95). Catalysed by D-3-phosphoglycerate dehydrogenase / 2-oxoglutarate reductase: K748_07010.
(2) 3-Phosphonooxypyruvate => O-Phospho-L-serine. Reaction R04173. No gene is listed for this step.
(3) O-Phospho-L-serine => L-Serine. O-Phospho-L-serine + H2O <=> L-Serine + Orthophosphate (R00582, EC 3.1.3.3). Catalysed by phosphoserine phosphatase: K748_00475.

[Further reactions]
  Acetyl-CoA => Malonyl-CoA. ATP + Acetyl-CoA + HCO3- <=> ADP + Orthophosphate + Malonyl-CoA (R00742, EC 6.4.1.2). Catalysed by acetyl-CoA carboxylase, biotin carboxylase subunit: K748_06875; acetyl-CoA carboxylase carboxyl transferase subunit alpha: K748_08105; acetyl-CoA carboxylase carboxyl transferase subunit beta: K748_07380; acetyl-CoA carboxylase biotin carboxyl carrier protein: K748_06880.
  Acetoacetyl-CoA <=> Acetyl-CoA. 2 Acetyl-CoA <=> CoA + Acetoacetyl-CoA (R00238, EC 2.3.1.9). Catalysed by acetyl-CoA C-acetyltransferase: K748_00640.
  Acetyl-CoA <=> Pyruvate. 2 Reduced ferredoxin + Acetyl-CoA + CO2 + 2 H+ <=> 2 Oxidized ferredoxin + Pyruvate + CoA (R01196, EC 1.2.7.1, 1.2.7.11). Catalysed by pyruvate ferredoxin oxidoreductase delta subunit: porD (K748_06740); 2-oxoglutarate/2-oxoacid ferredoxin oxidoreductase subunit alpha: K748_00155; 2-oxoglutarate/2-oxoacid ferredoxin oxidoreductase subunit beta: K748_00160.
  Pyruvate => Phosphoenolpyruvate. ATP + Pyruvate + H2O <=> AMP + Phosphoenolpyruvate + Orthophosphate (R00199, EC 2.7.9.2). Catalysed by pyruvate, water dikinase: K748_03650.
  Acetyl-CoA <=> Pyruvate. Pyruvate + CoA + Oxidized flavodoxin <=> Acetyl-CoA + CO2 + Reduced flavodoxin (R10866, EC 1.2.8.1). Catalysed by pyruvate synthase (flavodoxin) subunit A: K748_06735; pyruvate synthase (flavodoxin) subunit B: K748_06730; pyruvate synthase (flavodoxin) subunit C: porC (K748_06745); pyruvate synthase (flavodoxin) subunit D: porD.
  Hydrogen peroxide => Oxygen. 2 Hydrogen peroxide <=> Oxygen + 2 H2O (R00009, EC 1.11.1.6). Catalysed by catalase: K748_01680, K748_01725.
  Glycine => L-Serine. 5,10-Methylenetetrahydrofolate + Glycine + H2O <=> Tetrahydrofolate + L-Serine (R00945, EC 2.1.2.1). Catalysed by glycine hydroxymethyltransferase: glyA (K748_03190).
  Acetyl phosphate <=> Acetyl-CoA. Acetyl-CoA + Orthophosphate <=> CoA + Acetyl phosphate (R00230, EC 2.3.1.8). Catalysed by phosphate acetyltransferase: K748_07640.
  Acetate => Acetyl-CoA. ATP + Acetate + CoA <=> AMP + Diphosphate + Acetyl-CoA (R00235, EC 6.2.1.1). Catalysed by acetyl-CoA synthetase: K748_02045.
  10-Formyltetrahydrofolate => 5,10-Methenyltetrahydrofolate. 5,10-Methenyltetrahydrofolate + H2O <=> 10-Formyltetrahydrofolate + H+ (R01655, EC 3.5.4.9). Catalysed by methylenetetrahydrofolate dehydrogenase (NADP+) / methenyltetrahydrofolate cyclohydrolase: K748_00090.
  5,10-Methenyltetrahydrofolate => 5,10-Methylenetetrahydrofolate. 5,10-Methylenetetrahydrofolate + NADP+ <=> 5,10-Methenyltetrahydrofolate + NADPH (R01220, EC 1.5.1.5). Catalysed by methylenetetrahydrofolate dehydrogenase (NADP+) / methenyltetrahydrofolate cyclohydrolase: K748_00090.
  D-Ribose 5-phosphate <=> 5-Phospho-alpha-D-ribose 1-diphosphate. ATP + D-Ribose 5-phosphate <=> AMP + 5-Phospho-alpha-D-ribose 1-diphosphate (R01049, EC 2.7.6.1). Catalysed by ribose-phosphate pyrophosphokinase: K748_00975.
  (Z)-But-2-ene-1,2,3-tricarboxylate <=> (2S,3R)-3-Hydroxybutane-1,2,3-tricarboxylate. (2S,3R)-3-Hydroxybutane-1,2,3-tricarboxylate <=> (Z)-But-2-ene-1,2,3-tricarboxylate + H2O (R04425, EC 4.2.1.99). Catalysed by aconitate hydratase 2 / 2-methylisocitrate dehydratase: K748_01175.
  alpha-D-Glucose 6-phosphate <=> beta-D-Fructose 6-phosphate (R02740, EC 5.3.1.9). Catalysed by glucose-6-phosphate isomerase: pgi.
  L-Serine => Ammonia + Pyruvate. L-Serine <=> Pyruvate + Ammonia (R00220, EC 4.3.1.17). Catalysed by L-serine dehydratase: K748_03460.
  Formamide => Formate + Ammonia. Formamide + H2O <=> Formate + Ammonia (R00524, EC 3.5.1.49). Catalysed by formamidase: amiF (K748_06010).

[Modules complete in this genome]
  Cysteine biosynthesis, serine => cysteine (M00021)
  Citrate cycle, first carbon oxidation, oxaloacetate => 2-oxoglutarate (M00010)
  PRPP biosynthesis, ribose-5P => PRPP (M00005)
  Pentose phosphate pathway, non-oxidative phase, fructose-6P => ribose-5P (M00007)
  Entner-Doudoroff pathway, glucose-6P => glyceraldehyde-3P + pyruvate (M00008)
  Pyruvate oxidation, pyruvate => acetyl-CoA (M00307)
